One subsystem of Carnobacterium_maltaromaticum_A35_bc79_testmultiplegenomes (TheMEMOLab/SalmonMicrobialGenomeAtlas_SMGA), a genome-scale metabolic model of Carnobacterium maltaromaticum: 29 reactions and 1 gene.

- D-Arabinose + Pyruvate => 3-Deoxy-D-manno-2-octulosonate in the cytosol. 3-Deoxy-D-manno-octulosonate synthase, no gene assigned.
- CTP + 3-Deoxy-D-manno-2-octulosonate => CMP-3-deoxy-D-manno-octulosonate + Diphosphate in the cytosol. 3-deoxy-manno-octulosonate cytidylyltransferase (EC 2.7.7.38), no gene assigned.
- CMP-3-deoxy-D-manno-octulosonate + KDO-lipid IV(A) <=> CMP + proton + KDO(2)-lipid IV(A) in the cytosol. 3-deoxy-D-manno-octulosonic acid transferase, no gene assigned.
- Dodecanoyl-ACP (n-C12:0ACP) + KDO(2)-lipid IV(A) => acyl carrier protein + KDO(2)-lipid IV(A) with laurate in the cytosol. Endotoxin Synthesis (lauroyl transferase) (EC 2.3.1.241), no gene assigned.
- KDO(2)-lipid IV(A) with laurate + Myristoyl-ACP (n-C14:0ACP) => acyl carrier protein + KDO(2)-lipid (A) in the cytosol. Endotoxin Synthesis (myristoyl transferase) (EC 2.3.1.243), no gene assigned.
- ADP-L-glycero-D-manno-heptose + KDO(2)-lipid (A) => ADP + proton + heptosyl-kdo2-lipidA in the cytosol. heptosyltransferase I (LPS core synthesis) (EC 2.4), no gene assigned.
- ADP-L-glycero-D-manno-heptose + heptosyl-kdo2-lipidA => ADP + proton + heptosyl-heptosyl-kdo2-lipidA in the cytosol. heptosyltransferase II (LPS core synthesis) (EC 2), no gene assigned.
- ATP + heptosyl-heptosyl-kdo2-lipidA => ADP + proton + phospho-heptosyl-heptosyl-kdo2-lipidA in the cytosol. LPS heptose kinase I (LPS core synthesis), no gene assigned.
- ADP-L-glycero-D-manno-heptose + phospho-heptosyl-heptosyl-kdo2-lipidA => ADP + proton + heptosyl-phospho-heptosyl-heptosyl-kdo2-lipidA in the cytosol. heptosyltransferase III (LPS core synthesis), no gene assigned.
- ATP + heptosyl-phospho-heptosyl-heptosyl-kdo2-lipidA => ADP + proton + phospho-heptosyl-phospho-heptosyl-heptosyl-kdo2-lipidA in the cytosol. LPS heptose kinase II (LPS core synthesis), no gene assigned.
- CMP-3-deoxy-D-manno-octulosonate + phospho-heptosyl-phospho-heptosyl-heptosyl-kdo2-lipidA => CMP + proton + kdo-phospho-heptosyl-phospho-heptosyl-heptosyl-kdo2-lipidA in the cytosol. 3-deoxy-D-manno-octulosonic acid transferase III (LPS core biosynthesis), no gene assigned.
- dTDP-L-rhamnose + kdo-phospho-heptosyl-phospho-heptosyl-heptosyl-kdo2-lipidA => dTDP + proton + inner core oligosaccharide lipid A (E coli) in the cytosol. rhamnosyltransferase I (LPS core biosynthesis), no gene assigned.
- inner core oligosaccharide lipid A (E coli) + UDPglucose => glucosyl-inner core oligosaccharide lipid A + proton + UDP in the cytosol. glucosyltransferase I (LPS core synthesis), no gene assigned.
- glucosyl-inner core oligosaccharide lipid A + UDPglucose => galactosyl-glucosyl-inner core oligosaccharide lipid A + proton + UDP in the cytosol. galactosyltransferase I (LPS core synthesis), no gene assigned.
- galactosyl-glucosyl-inner core oligosaccharide lipid A + UDPglucose => glucosyl-galactosyl-glucosyl-inner core oligosaccharide lipid A + proton + UDP in the cytosol. glucosyltransferase II (LPS core synthesis), no gene assigned.
- glucosyl-galactosyl-glucosyl-inner core oligosaccharide lipid A + UDPglucose => glucosyl-glucosyl-galactosyl-glucosyl-inner core oligosaccharide lipid A + proton + UDP in the cytosol. glucosyltransferase III (LPS core synthesis), no gene assigned.
- ADP-L-glycero-D-manno-heptose + glucosyl-glucosyl-galactosyl-glucosyl-inner core oligosaccharide lipid A => ADP + core oligosaccharide lipid A + proton in the cytosol. heptosyltransferase IV (LPS core synthesis) (EC 2.4.1.56), no gene assigned.
- CMP-3-deoxy-D-manno-octulosonate + 2,3,23-Tetrakis(beta-hydroxymyristoyl)-D-glucosaminyl-1,6-beta-D-glucosamine 1,4-bisphosphate => CMP + proton + KDO-lipid IV(A) in the cytosol. 3-deoxy-D-manno-octulosonic acid transferase (EC 2.4.99.12), no gene assigned.
- Sedoheptulose 7-phosphate <=> D-Glycero-D-manno-heptose 7-phosphate in the cytosol. sedoheptulose 7-phosphate isomerase (reversible), no gene assigned.
- ATP + D-Glycero-D-manno-heptose 7-phosphate => ADP + D-Glycero-D-manno-heptose 1,7-bisphosphate + proton in the cytosol. D-glycero-D-manno-heptose 7-phosphate kinase, no gene assigned.
- D-Glycero-D-manno-heptose 1,7-bisphosphate + Water => D-Glycero-D-manno-heptose 1-phosphate + hydrogenphosphate in the cytosol. D-glycero-D-manno-heptose 1,7-bisphosphate phosphatase, no gene assigned.
- ATP + D-Glycero-D-manno-heptose 1-phosphate + proton => ADP-D-glycero-D-manno-heptose + Diphosphate in the cytosol. D-glycero-D-manno-hepose 1-phosphate adenyltransferase (EC 2.7.7.70), no gene assigned.
- ADP-D-glycero-D-manno-heptose => ADP-L-glycero-D-manno-heptose in the cytosol. ADP-D-glycero-D-manno-heptose epimerase (EC 5.1.3.20), no gene assigned.
- dTDP-4-dehydro-6-deoxy-L-mannose(2-) + proton + Nicotinamide adenine dinucleotide phosphate - reduced <=> dTDP-L-rhamnose + Nicotinamide adenine dinucleotide phosphate in the cytosol. dTDP-4-dehydrorhamnose reductase, reversible, encoded by Carnobacterium_maltaromaticum_A35_bc79__testmultiplegenomes.RAST.CDS.3164.
- Water + UDP-3-O-(3-hydroxytetradecanoyl)-N-acetylglucosamine => Acetate + UDP-3-O-(3-hydroxytetradecanoyl)-D-glucosamine in the cytosol. UDP-3-O-acetylglucosamine deacetylase (EC 3.5.1.108), no gene assigned.
- (R)-3-Hydroxytetradecanoyl-[acyl-carrier protein] + UDP-3-O-(3-hydroxytetradecanoyl)-D-glucosamine => acyl carrier protein + proton + UDP-2,3-bis(3-hydroxytetradecanoyl)glucosamine in the cytosol. UDP-3-O-(3-hydroxymyristoyl)glucosamine acyltransferase (EC 2.3.1.191), no gene assigned.
- 2,3-Bis(3-hydroxytetradecanoyl)-beta-D-glucosaminyl 1-phosphate + UDP-2,3-bis(3-hydroxytetradecanoyl)glucosamine => proton + Lipid A Disaccharide + UDP in the cytosol. Lipid A disaccaride synthase (EC 2.4.1.182), no gene assigned.
- ATP + Lipid A Disaccharide => ADP + proton + 2,3,23-Tetrakis(beta-hydroxymyristoyl)-D-glucosaminyl-1,6-beta-D-glucosamine 1,4-bisphosphate in the cytosol. Tetraacyldisaccharide 4kinase (EC 2.7.1.130), no gene assigned.
- Water + UDP-2,3-bis(3-hydroxytetradecanoyl)glucosamine => 2 proton + 2,3-Bis(3-hydroxytetradecanoyl)-beta-D-glucosaminyl 1-phosphate + UMP in the cytosol. UDP-sugar hydrolase (EC 3.6.1.54), no gene assigned.

Subsystem: Lipopolysaccharide biosynthesis